Pathway: Carbon metabolism - Niallia taxi
KEGG pathway ntx01200
Organism: Niallia taxi (Prokaryotes > Bacteria > Bacilli > Niallia)
Projected from a reference pathway through KEGG orthologs, so not all of it need apply to this organism.
Class: Pathway map

Carbon metabolism is the most basic aspect of life. This map presents an overall view of central carbon metabolism, where the number of carbons is shown for each compound denoted by a circle, excluding a cofactor (CoA, CoM, THF, or THMPT) that is replaced by an asterisk. The map contains carbon utilization pathways of glycolysis (map00010), pentose phosphate pathway (map00030), and citrate cycle (map00020), and six known carbon fixation pathways (map00710 and map00720) as well as some pathways of methane metabolism (map00680). The six carbon fixation pathways are: (1) reductive pentose phosphate cycle (Calvin cycle) in plants and cyanobacteria that perform oxygenic photosynthesis, (2) reductive citrate cycle in photosynthetic green sulfur bacteria and some chemolithoautotrophs, (3) 3-hydroxypropionate bi-cycle in photosynthetic green nonsulfur bacteria, two variants of 4-hydroxybutyrate pathways in Crenarchaeota called (4) hydroxypropionate-hydroxybutyrate cycle and (5) dicarboxylate-hydroxybutyrate cycle, and (6) reductive acetyl-CoA pathway in methanogenic bacteria.

Glycolysis (Embden-Meyerhof pathway), glucose => pyruvate (module M00001, complete in this genome)
(1) alpha-D-Glucose => alpha-D-Glucose 6-phosphate. ATP + alpha-D-Glucose <=> ADP + alpha-D-Glucose 6-phosphate (R01786, EC 2.7.1.2). Catalysed by glucokinase: NQZ71_08460.
(2) alpha-D-Glucose 6-phosphate <=> D-Fructose 6-phosphate (R13199, EC 5.3.1.9). Catalysed by glucose-6-phosphate isomerase: NQZ71_06135.
(3) D-Fructose 6-phosphate => D-Fructose 1,6-bisphosphate. ATP + D-Fructose 6-phosphate <=> ADP + D-Fructose 1,6-bisphosphate (R00756, EC 2.7.1.11). Catalysed by 6-phosphofructokinase 1: NQZ71_03770, pfkA (NQZ71_07005).
(4) D-Fructose 1,6-bisphosphate <=> Glycerone phosphate + D-Glyceraldehyde 3-phosphate (R01068, EC 4.1.2.13). Catalysed by fructose-bisphosphate aldolase, class I: NQZ71_19325; fructose-bisphosphate aldolase, class II: NQZ71_03370, NQZ71_04245, NQZ71_04250.
(5) Glycerone phosphate <=> D-Glyceraldehyde 3-phosphate. D-Glyceraldehyde 3-phosphate <=> Glycerone phosphate (R01015, EC 5.3.1.1). Catalysed by triosephosphate isomerase (TIM): tpiA (NQZ71_05225).
(6) D-Glyceraldehyde 3-phosphate <=> 3-Phospho-D-glyceroyl phosphate. D-Glyceraldehyde 3-phosphate + Orthophosphate + NAD+ <=> 3-Phospho-D-glyceroyl phosphate + NADH + H+ (R01061, EC 1.2.1.12). Catalysed by glyceraldehyde 3-phosphate dehydrogenase (phosphorylating): gap (NQZ71_05215).
(7) 3-Phospho-D-glyceroyl phosphate <=> 3-Phospho-D-glycerate. ATP + 3-Phospho-D-glycerate <=> ADP + 3-Phospho-D-glyceroyl phosphate (R01512, EC 2.7.2.3). Catalysed by phosphoglycerate kinase: NQZ71_05220.
(8) 3-Phospho-D-glycerate <=> 2-Phospho-D-glycerate. 2-Phospho-D-glycerate <=> 3-Phospho-D-glycerate (R01518, EC 5.4.2.12). Catalysed by 2,3-bisphosphoglycerate-independent phosphoglycerate mutase: gpmI (NQZ71_05230).
(9) 2-Phospho-D-glycerate <=> Phosphoenolpyruvate. 2-Phospho-D-glycerate <=> Phosphoenolpyruvate + H2O (R00658, EC 4.2.1.11). Catalysed by enolase 1/2/3: eno (NQZ71_05235).
(10) Phosphoenolpyruvate => Pyruvate. ATP + Pyruvate <=> ADP + Phosphoenolpyruvate (R00200, EC 2.7.1.40). Catalysed by pyruvate kinase: pyk (NQZ71_05615), pyk (NQZ71_07010).

Citrate cycle (TCA cycle, Krebs cycle) (module M00009, complete in this genome)
(1) Acetyl-CoA + Oxaloacetate <=> Citrate. Citrate + CoA <=> Acetyl-CoA + H2O + Oxaloacetate (R00351, EC 2.3.3.1, 2.3.3.5). Catalysed by citrate synthase: citZ (NQZ71_07040).
(2) Citrate => Isocitrate. Citrate <=> cis-Aconitate + H2O (R01325, EC 4.2.1.3). Catalysed by aconitate hydratase: acnA (NQZ71_12875). Then: Isocitrate <=> cis-Aconitate + H2O (R01900, EC 4.2.1.3). Catalysed by aconitate hydratase: acnA. Alternatively: Citrate <=> Isocitrate (R01324, EC 4.2.1.3). Catalysed by aconitate hydratase: acnA.
(3) Isocitrate => 2-Oxoglutarate. Isocitrate + NADP+ <=> Oxalosuccinate + NADPH + H+ (R01899, EC 1.1.1.42). Catalysed by isocitrate dehydrogenase: icd (NQZ71_07045). Then: Oxalosuccinate <=> 2-Oxoglutarate + CO2 (R00268, EC 1.1.1.42). Catalysed by isocitrate dehydrogenase: icd. Alternatively: Isocitrate + NADP+ <=> 2-Oxoglutarate + CO2 + NADPH + H+ (R00267, EC 1.1.1.42). Catalysed by isocitrate dehydrogenase: icd.
(4) 2-Oxoglutarate + Enzyme N6-(lipoyl)lysine => [Dihydrolipoyllysine-residue succinyltransferase] S-succinyldihydrolipoyllysine. 2-Oxoglutarate + Thiamin diphosphate <=> 3-Carboxy-1-hydroxypropyl-ThPP + CO2 (R00621, EC 1.2.4.2). Catalysed by 2-oxoglutarate dehydrogenase E1 component: NQZ71_12685. Then: 3-Carboxy-1-hydroxypropyl-ThPP + Enzyme N6-(lipoyl)lysine <=> [Dihydrolipoyllysine-residue succinyltransferase] S-succinyldihydrolipoyllysine + Thiamin diphosphate (R03316, EC 1.2.4.2). Catalysed by 2-oxoglutarate dehydrogenase E1 component: NQZ71_12685. Alternatively: 2-Oxoglutarate + Enzyme N6-(lipoyl)lysine <=> [Dihydrolipoyllysine-residue succinyltransferase] S-succinyldihydrolipoyllysine + CO2 (R01700, EC 1.2.4.2). Catalysed by 2-oxoglutarate dehydrogenase E1 component: NQZ71_12685.
(5) [Dihydrolipoyllysine-residue succinyltransferase] S-succinyldihydrolipoyllysine => Succinyl-CoA + Enzyme N6-(dihydrolipoyl)lysine. Succinyl-CoA + Enzyme N6-(dihydrolipoyl)lysine <=> CoA + [Dihydrolipoyllysine-residue succinyltransferase] S-succinyldihydrolipoyllysine (R02570, EC 2.3.1.61). Catalysed by 2-oxoglutarate dehydrogenase E2 component (dihydrolipoamide succinyltransferase): odhB (NQZ71_12680).
(6) Enzyme N6-(dihydrolipoyl)lysine => Enzyme N6-(lipoyl)lysine. Enzyme N6-(dihydrolipoyl)lysine + NAD+ <=> Enzyme N6-(lipoyl)lysine + NADH + H+ (R07618, EC 1.8.1.4). Catalysed by dihydrolipoyl dehydrogenase: lpdA (NQZ71_08795), lpdA (NQZ71_11450), lpdA (NQZ71_15580).
(7) Succinyl-CoA <=> Succinate. ATP + Succinate + CoA <=> ADP + Orthophosphate + Succinyl-CoA (R00405, EC 6.2.1.5). Catalysed by succinyl-CoA synthetase alpha subunit: sucD (NQZ71_14965); succinyl-CoA synthetase beta subunit: sucC (NQZ71_14970).
(8) Succinate <=> Fumarate. Quinone + Succinate <=> Hydroquinone + Fumarate (R02164, EC 1.3.5.1). Catalysed by succinate dehydrogenase flavoprotein subunit: sdhA (NQZ71_07245); succinate dehydrogenase iron-sulfur subunit: sdhB (NQZ71_07250); succinate dehydrogenase cytochrome b subunit: NQZ71_07240.
(9) Fumarate <=> (S)-Malate. (S)-Malate <=> Fumarate + H2O (R01082, EC 4.2.1.2). Catalysed by fumarate hydratase, class I: NQZ71_18800; fumarate hydratase, class II: fumC (NQZ71_10375).
(10) (S)-Malate => Oxaloacetate. (S)-Malate + NAD+ <=> Oxaloacetate + NADH + H+ (R00342, EC 1.1.1.37). Catalysed by malate dehydrogenase: mdh (NQZ71_07050). Alternatively: (S)-Malate + Quinone <=> Oxaloacetate + Hydroquinone (R00361, EC 1.1.5.4). Catalysed by malate dehydrogenase (quinone): NQZ71_13440.

Pentose phosphate pathway, oxidative phase, glucose-6P => ribulose-5P (module M00006, complete in this genome)
(1) beta-D-Glucose 6-phosphate => D-Glucono-1,5-lactone 6-phosphate. beta-D-Glucose 6-phosphate + NADP+ <=> D-Glucono-1,5-lactone 6-phosphate + NADPH + H+ (R02736, EC 1.1.1.363, 1.1.1.49). Catalysed by glucose-6-phosphate 1-dehydrogenase: zwf (NQZ71_05410), zwf (NQZ71_08870). Alternatively: beta-D-Glucose 6-phosphate + NAD+ <=> D-Glucono-1,5-lactone 6-phosphate + NADH + H+ (R10907, EC 1.1.1.363). Catalysed by glucose-6-phosphate 1-dehydrogenase: zwf.
(2) D-Glucono-1,5-lactone 6-phosphate => 6-Phospho-D-gluconate. D-Glucono-1,5-lactone 6-phosphate + H2O <=> 6-Phospho-D-gluconate (R02035, EC 3.1.1.31). Catalysed by 6-phosphogluconolactonase: NQZ71_18555.
(3) 6-Phospho-D-gluconate => D-Ribulose 5-phosphate. 6-Phospho-D-gluconate + NADP+ <=> D-Ribulose 5-phosphate + CO2 + NADPH + H+ (R01528, EC 1.1.1.44). Catalysed by 6-phosphogluconate dehydrogenase: gnd (NQZ71_05415), gndA (NQZ71_08860), gnd (NQZ71_17095). Alternatively: 6-Phospho-D-gluconate + NAD+ <=> D-Ribulose 5-phosphate + CO2 + NADH + H+ (R10221, EC 1.1.1.343). Catalysed by 6-phosphogluconate dehydrogenase: gnd, gndA.

Formaldehyde assimilation, ribulose monophosphate pathway (module M00345, complete in this genome)
(1) D-Ribulose 5-phosphate + Formaldehyde <=> D-arabino-Hex-3-ulose 6-phosphate (R05338, EC 4.1.2.43). Catalysed by 3-hexulose-6-phosphate synthase: hxlA (NQZ71_05645).
(2) D-arabino-Hex-3-ulose 6-phosphate <=> D-Fructose 6-phosphate (R05339, EC 5.3.1.27). Catalysed by 6-phospho-3-hexuloisomerase: hxlB (NQZ71_05640).
(3) D-Fructose 6-phosphate => D-Fructose 1,6-bisphosphate. Reaction R00756 (NQZ71_03770, pfkA), as in step 3 of module M00001.
(4) D-Fructose 1,6-bisphosphate <=> D-Glyceraldehyde 3-phosphate. Reaction R01068 (NQZ71_19325, NQZ71_03370, NQZ71_04245, NQZ71_04250), as in step 4 of module M00001.

Glycine cleavage system (module M00621, complete in this genome)
(1) Glycine + Lipoylprotein <=> [Protein]-S8-aminomethyldihydrolipoyllysine + CO2 (R03425, EC 1.4.4.2). Catalysed by glycine cleavage system P protein (glycine dehydrogenase) subunit 1: gcvPA (NQZ71_08560); glycine cleavage system P protein (glycine dehydrogenase) subunit 2: gcvPB (NQZ71_08565).
(2) [Protein]-S8-aminomethyldihydrolipoyllysine + Tetrahydrofolate <=> Dihydrolipoylprotein + 5,10-Methylenetetrahydrofolate + Ammonia (R04125, EC 2.1.2.10). Catalysed by glycine cleavage system T protein (aminomethyltransferase): gcvT (NQZ71_08555).
(3) Dihydrolipoylprotein => Lipoylprotein. Dihydrolipoylprotein + NAD+ <=> Lipoylprotein + NADH + H+ (R03815, EC 1.8.1.4). Catalysed by dihydrolipoyl dehydrogenase: lpdA.
(4) From the substrate of step 2: Glycine + Tetrahydrofolate => Ammonia + 5,10-Methylenetetrahydrofolate. Glycine + Tetrahydrofolate + NAD+ <=> 5,10-Methylenetetrahydrofolate + Ammonia + CO2 + NADH + H+ (R01221, EC 1.4.1.27). Catalysed by glycine cleavage system P protein (glycine dehydrogenase) subunit 1: gcvPA; glycine cleavage system P protein (glycine dehydrogenase) subunit 2: gcvPB; dihydrolipoyl dehydrogenase: lpdA; glycine cleavage system T protein (aminomethyltransferase): gcvT; glycine cleavage system H protein: gcvH (NQZ71_05790).

Serine biosynthesis, glycerate-3P => serine (module M00020, complete in this genome)
(1) 3-Phospho-D-glycerate => 3-Phosphonooxypyruvate. 3-Phospho-D-glycerate + NAD+ <=> 3-Phosphonooxypyruvate + NADH + H+ (R01513, EC 1.1.1.95). Catalysed by D-3-phosphoglycerate dehydrogenase / 2-oxoglutarate reductase: NQZ71_16640.
(2) 3-Phosphonooxypyruvate => O-Phospho-L-serine. O-Phospho-L-serine + 2-Oxoglutarate <=> 3-Phosphonooxypyruvate + L-Glutamate (R04173, EC 2.6.1.52). Catalysed by phosphoserine aminotransferase: serC (NQZ71_17845).
(3) O-Phospho-L-serine => L-Serine. O-Phospho-L-serine + H2O <=> L-Serine + Orthophosphate (R00582, EC 3.1.3.3). Catalysed by phosphoserine phosphatase: NQZ71_11070.

Cysteine biosynthesis, serine => cysteine (module M00021, complete in this genome)
(1) L-Serine => O-Acetyl-L-serine. L-Serine + Acetyl-CoA <=> O-Acetyl-L-serine + CoA (R00586, EC 2.3.1.30). Catalysed by serine O-acetyltransferase: cysE (NQZ71_01735), NQZ71_04185, cysE (NQZ71_19620).
(2) O-Acetyl-L-serine + Hydrogen sulfide => L-Cysteine. O-Acetyl-L-serine + Hydrogen sulfide <=> L-Cysteine + Acetate (R00897, EC 2.5.1.47). Catalysed by cysteine synthase: cysK (NQZ71_01905), cysK (NQZ71_06685).

Phosphate acetyltransferase-acetate kinase pathway, acetyl-CoA => acetate (module M00579, complete in this genome)
(1) Acetyl-CoA <=> Acetyl phosphate. Acetyl-CoA + Orthophosphate <=> CoA + Acetyl phosphate (R00230, EC 2.3.1.8). Catalysed by phosphate acetyltransferase: pta (NQZ71_03235); putative phosphotransacetylase: NQZ71_16625.
(2) Acetyl phosphate <=> Acetate. ATP + Acetate <=> ADP + Acetyl phosphate (R00315, EC 2.7.2.1). Catalysed by acetate kinase: NQZ71_06920.

Pentose phosphate pathway (Pentose phosphate cycle) (module M00004, partly present)
(1) beta-D-Glucose 6-phosphate => D-Glucono-1,5-lactone 6-phosphate. Reaction R02736 (zwf), as in step 1 of module M00006. Alternatively: Reaction R10907 (zwf), as in step 1 of module M00006.
(2) D-Glucono-1,5-lactone 6-phosphate => 6-Phospho-D-gluconate. Reaction R02035 (NQZ71_18555), as in step 2 of module M00006.
(3) 6-Phospho-D-gluconate => D-Ribulose 5-phosphate. Reaction R01528 (gnd, gndA), as in step 3 of module M00006. Alternatively: Reaction R10221 (gnd, gndA), as in step 3 of module M00006.
(4) D-Ribulose 5-phosphate <=> D-Xylulose 5-phosphate (R01529, EC 5.1.3.1). Catalysed by ribulose-phosphate 3-epimerase: rpe (NQZ71_16960).
(5) From the product of step 3: D-Ribulose 5-phosphate <=> D-Ribose 5-phosphate. D-Ribose 5-phosphate <=> D-Ribulose 5-phosphate (R01056, EC 5.3.1.6). Catalysed by ribose 5-phosphate isomerase A: rpiA (NQZ71_05005); ribose 5-phosphate isomerase B: rpiB (NQZ71_03440), rpiB (NQZ71_03765), rpiB (NQZ71_04950).
(6) D-Ribose 5-phosphate + D-Xylulose 5-phosphate <=> Sedoheptulose 7-phosphate + D-Glyceraldehyde 3-phosphate. Sedoheptulose 7-phosphate + D-Glyceraldehyde 3-phosphate <=> D-Ribose 5-phosphate + D-Xylulose 5-phosphate (R01641, EC 2.2.1.1). Catalysed by transketolase: tkt (NQZ71_04960), NQZ71_05275, NQZ71_05280, tkt (NQZ71_13300), NQZ71_22860, NQZ71_22865.
(7) Sedoheptulose 7-phosphate + D-Glyceraldehyde 3-phosphate <=> D-Erythrose 4-phosphate + D-Fructose 6-phosphate. Reaction R08575. No gene is listed for this step.
(8) D-Erythrose 4-phosphate + D-Xylulose 5-phosphate <=> D-Fructose 6-phosphate + D-Glyceraldehyde 3-phosphate. D-Fructose 6-phosphate + D-Glyceraldehyde 3-phosphate <=> D-Erythrose 4-phosphate + D-Xylulose 5-phosphate (R01067, EC 2.2.1.1). Catalysed by transketolase: tkt, NQZ71_05275, NQZ71_05280, NQZ71_22860, NQZ71_22865.
(9) D-Fructose 6-phosphate <=> alpha-D-Glucose 6-phosphate. Reaction R13199 (NQZ71_06135), as in step 2 of module M00001.
(10) alpha-D-Glucose 6-phosphate <=> beta-D-Glucose 6-phosphate (R02739, EC 5.3.1.9). Catalysed by glucose-6-phosphate isomerase: NQZ71_06135.

Semi-phosphorylative Entner-Doudoroff pathway, gluconate => glycerate-3P (module M00308, partly present)
(1) D-Gluconic acid => 2-Dehydro-3-deoxy-D-gluconate. Reaction R01538. No gene is listed for this step.
(2) 2-Dehydro-3-deoxy-D-gluconate => 2-Dehydro-3-deoxy-6-phospho-D-gluconate. ATP + 2-Dehydro-3-deoxy-D-gluconate <=> ADP + 2-Dehydro-3-deoxy-6-phospho-D-gluconate (R01541, EC 2.7.1.45). Catalysed by 2-dehydro-3-deoxygluconokinase: NQZ71_00135, NQZ71_10505, NQZ71_21295.
(3) 2-Dehydro-3-deoxy-6-phospho-D-gluconate <=> D-Glyceraldehyde 3-phosphate + Pyruvate (R05605, EC 4.1.2.14). Catalysed by 2-dehydro-3-deoxyphosphogluconate aldolase / (4S)-4-hydroxy-2-oxoglutarate aldolase: NQZ71_10500.
(4) D-Glyceraldehyde 3-phosphate <=> 3-Phospho-D-glyceroyl phosphate. Reaction R01061 (gap), as in step 6 of module M00001.
(5) 3-Phospho-D-glyceroyl phosphate <=> 3-Phospho-D-glycerate. Reaction R01512 (NQZ71_05220), as in step 7 of module M00001.

Further reactions
Acetyl-CoA => Malonyl-CoA. ATP + Acetyl-CoA + HCO3- <=> ADP + Orthophosphate + Malonyl-CoA (R00742, EC 6.4.1.2). Catalysed by acetyl-CoA carboxylase, biotin carboxylase subunit: accC (NQZ71_08690); acetyl-CoA carboxylase carboxyl transferase subunit alpha: accA (NQZ71_07000); acetyl-CoA carboxylase carboxyl transferase subunit beta: accD (NQZ71_06995); acetyl-CoA carboxylase biotin carboxyl carrier protein: accB (NQZ71_08685).
(S)-Methylmalonyl-CoA => (R)-Methylmalonyl-CoA. (R)-Methylmalonyl-CoA <=> (S)-Methylmalonyl-CoA (R02765, EC 5.1.99.1). Catalysed by methylmalonyl-CoA/ethylmalonyl-CoA epimerase: NQZ71_20410.
(S)-3-Hydroxybutanoyl-CoA <=> Acetoacetyl-CoA. (S)-3-Hydroxybutanoyl-CoA + NAD+ <=> Acetoacetyl-CoA + NADH + H+ (R01975, EC 1.1.1.35). Catalysed by 3-hydroxyacyl-CoA dehydrogenase: NQZ71_22440; 3-hydroxyacyl-CoA dehydrogenase: NQZ71_05775.
Phosphoenolpyruvate => Oxaloacetate. Orthophosphate + Oxaloacetate <=> H2O + Phosphoenolpyruvate + CO2 (R00345, EC 4.1.1.31). Catalysed by phosphoenolpyruvate carboxylase: ppc (NQZ71_11135).
(2S)-Ethylmalonyl-CoA <=> (2R)-Ethylmalonyl-CoA (R09979, EC 5.1.99.1). Catalysed by methylmalonyl-CoA/ethylmalonyl-CoA epimerase: NQZ71_20410.
D-Erythrose 4-phosphate + Glycerone phosphate => Sedoheptulose 1,7-bisphosphate. Sedoheptulose 1,7-bisphosphate <=> Glycerone phosphate + D-Erythrose 4-phosphate (R01829, EC 4.1.2.13). Catalysed by fructose-bisphosphate aldolase, class I: NQZ71_19325; fructose-bisphosphate aldolase, class II: NQZ71_03370, NQZ71_04245, NQZ71_04250.
Hydrogen peroxide => Oxygen. 2 Hydrogen peroxide <=> Oxygen + 2 H2O (R00009, EC 1.11.1.6). Catalysed by catalase: katA (NQZ71_05570), NQZ71_12045, NQZ71_24010, NQZ71_24200.
Glycine => L-Serine. 5,10-Methylenetetrahydrofolate + Glycine + H2O <=> Tetrahydrofolate + L-Serine (R00945, EC 2.1.2.1). Catalysed by glycine hydroxymethyltransferase: NQZ71_03450.
(S)-Malate <=> Pyruvate. (S)-Malate + NAD+ <=> Pyruvate + CO2 + NADH + H+ (R00214, EC 1.1.1.38). Catalysed by malate dehydrogenase (oxaloacetate-decarboxylating): NQZ71_00500, NQZ71_05010, NQZ71_08765, NQZ71_23815.
Acetate => Acetyl-CoA. ATP + Acetate + CoA <=> AMP + Diphosphate + Acetyl-CoA (R00235, EC 6.2.1.1). Catalysed by acetyl-CoA synthetase: acsA (NQZ71_02695), NQZ71_06875.
Formate + Tetrahydrofolate => 10-Formyltetrahydrofolate. Tetrahydrofolate + Formate + ATP <=> ADP + Orthophosphate + 10-Formyltetrahydrofolate (R00943, EC 6.3.4.3). Catalysed by formate--tetrahydrofolate ligase: NQZ71_09620.
10-Formyltetrahydrofolate => 5,10-Methenyltetrahydrofolate. 5,10-Methenyltetrahydrofolate + H2O <=> 10-Formyltetrahydrofolate + H+ (R01655, EC 3.5.4.9). Catalysed by methylenetetrahydrofolate dehydrogenase (NADP+) / methenyltetrahydrofolate cyclohydrolase: NQZ71_10060.
5,10-Methenyltetrahydrofolate => 5,10-Methylenetetrahydrofolate. 5,10-Methylenetetrahydrofolate + NADP+ <=> 5,10-Methenyltetrahydrofolate + NADPH (R01220, EC 1.5.1.5). Catalysed by methylenetetrahydrofolate dehydrogenase (NADP+) / methenyltetrahydrofolate cyclohydrolase: NQZ71_10060.
3-Oxopropanoate => Acetyl-CoA. 3-Oxopropanoate + CoA + NAD+ <=> Acetyl-CoA + CO2 + NADH + H+ (R00705, EC 1.2.1.18, 1.2.1.27). Catalysed by malonate-semialdehyde dehydrogenase (acetylating) / methylmalonate-semialdehyde dehydrogenase: iolA (NQZ71_16820).
3-Oxopropanoate => Acetyl-CoA. 3-Oxopropanoate + CoA + NADP+ <=> Acetyl-CoA + CO2 + NADPH + H+ (R00706, EC 1.2.1.18). Catalysed by malonate-semialdehyde dehydrogenase (acetylating) / methylmalonate-semialdehyde dehydrogenase: iolA.
D-Ribose 5-phosphate <=> 5-Phospho-alpha-D-ribose 1-diphosphate. ATP + D-Ribose 5-phosphate <=> AMP + 5-Phospho-alpha-D-ribose 1-diphosphate (R01049, EC 2.7.6.1). Catalysed by ribose-phosphate pyrophosphokinase: NQZ71_02025, NQZ71_16500.
(Z)-But-2-ene-1,2,3-tricarboxylate <=> (2S,3R)-3-Hydroxybutane-1,2,3-tricarboxylate. (2S,3R)-3-Hydroxybutane-1,2,3-tricarboxylate <=> (Z)-But-2-ene-1,2,3-tricarboxylate + H2O (R04425, EC 4.2.1.99). Catalysed by aconitate hydratase A / 2-methylisocitrate dehydratase: acnA.
Pyruvate => Acetyl-CoA. Pyruvate + CoA + NAD+ <=> Acetyl-CoA + CO2 + NADH + H+ (R00209, EC 1.2.1.104). Catalysed by pyruvate dehydrogenase E1 component subunit alpha: pdhA (NQZ71_15595); pyruvate dehydrogenase E1 component subunit beta: NQZ71_15590; dihydrolipoyl dehydrogenase: lpdA; pyruvate dehydrogenase E2 component (dihydrolipoyllysine-residue acetyltransferase): NQZ71_11445, NQZ71_15585.
(S)-3-Hydroxybutanoyl-CoA <=> Acetoacetyl-CoA. (S)-3-Hydroxybutanoyl-CoA + NADP+ <=> Acetoacetyl-CoA + NADPH + H+ (R01976, EC 1.1.1.157). Catalysed by 3-hydroxybutyryl-CoA dehydrogenase: NQZ71_22440.
2-Oxoglutarate => Succinyl-CoA. 2-Oxoglutarate + CoA + NAD+ <=> Succinyl-CoA + CO2 + NADH + H+ (R08549, EC 1.2.1.105). Catalysed by 2-oxoglutarate dehydrogenase E1 component: NQZ71_12685; dihydrolipoyl dehydrogenase: lpdA; 2-oxoglutarate dehydrogenase E2 component (dihydrolipoamide succinyltransferase): odhB.
alpha-D-Glucose 6-phosphate <=> beta-D-Fructose 6-phosphate (R02740, EC 5.3.1.9). Catalysed by glucose-6-phosphate isomerase: NQZ71_06135.
L-Serine => Ammonia + Pyruvate. L-Serine <=> Pyruvate + Ammonia (R00220, EC 4.3.1.17, 4.3.1.19). Catalysed by L-serine dehydratase: sdaAA (NQZ71_15095), sdaAB (NQZ71_15100); threonine dehydratase: ilvA (NQZ71_09770).
D-Gluconic acid => 6-Phospho-D-gluconate. ATP + D-Gluconic acid <=> ADP + 6-Phospho-D-gluconate (R01737, EC 2.7.1.12). Catalysed by gluconokinase: gntK (NQZ71_17090).
Formaldehyde => Formate. S-(Hydroxymethyl)glutathione + NAD+ <=> S-Formylglutathione + NADH + H+ (R06983, EC 1.1.1.284). Catalysed by S-(hydroxymethyl)glutathione dehydrogenase / alcohol dehydrogenase: NQZ71_13455, NQZ71_22490.
Links beta-D-Glucose and D-Glucono-1,5-lactone. beta-D-Glucose + NAD+ <=> D-Glucono-1,5-lactone + NADH + H+ (R01520, EC 1.1.1.47). Catalysed by glucose 1-dehydrogenase: gdh (NQZ71_16145).
Links beta-D-Glucose and D-Glucono-1,5-lactone. beta-D-Glucose + NADP+ <=> D-Glucono-1,5-lactone + NADPH + H+ (R01521, EC 1.1.1.47). Catalysed by glucose 1-dehydrogenase: gdh.

Modules complete in this genome
Serine biosynthesis, glycerate-3P => serine (M00020)
Cysteine biosynthesis, serine => cysteine (M00021)
Formaldehyde assimilation, ribulose monophosphate pathway (M00345)
Citrate cycle, first carbon oxidation, oxaloacetate => 2-oxoglutarate (M00010)
Citrate cycle, second carbon oxidation, 2-oxoglutarate => oxaloacetate (M00011)
Glycolysis, core module involving three-carbon compounds (M00002)
PRPP biosynthesis, ribose-5P => PRPP (M00005)
Pentose phosphate pathway, oxidative phase, glucose-6P => ribulose-5P (M00006)
Glycolysis (Embden-Meyerhof pathway), glucose => pyruvate (M00001)
Citrate cycle (TCA cycle, Krebs cycle) (M00009)
Glycine cleavage system (M00621)
Phosphate acetyltransferase-acetate kinase pathway, acetyl-CoA => acetate (M00579)
Pentose phosphate pathway, archaea, fructose-6P => ribose-5P (M00580)
CAM (Crassulacean acid metabolism), dark (M00168)
Pyruvate oxidation, pyruvate => acetyl-CoA (M00307)
